. (ModelSEED/MicrobiomeNotebooks): Glycine, serine and threonine metabolism
Organism: Phocaeicola coprophilus DSM 18228 = JCM 13818
21 reactions and 24 genes.
The model file names no subsystems; reactions are grouped by the subsystem or pathway that their identifiers have in BiGG, VMH, KEGG or MetaCyc, so a group may be only a fragment of its pathway.

reaction | equation | compartment | EC | gene rule | PMID
ATP:L-aspartate 4-phosphotransferase | ATP + L-Aspartate <-> ADP + 4-Phospho-L-aspartate | cytosol | 2.7.2.4 | BCCKNC_02005 or BCCKNC_11205 | -
L-Aspartate-4-semialdehyde:NADP+ oxidoreductase (phosphorylating) | NADPH + H+ + 4-Phospho-L-aspartate -> NADP + Phosphate + L-Aspartate4-semialdehyde | cytosol | 1.2.1.11 | BCCKNC_07730 | -
L-Homoserine:NAD+ oxidoreductase | NAD + L-Homoserine <-> NADH + H+ + L-Aspartate4-semialdehyde | cytosol | 1.1.1.3 | BCCKNC_02005 | -
L-Homoserine:NADP+ oxidoreductase | NADP + L-Homoserine <-> NADPH + H+ + L-Aspartate4-semialdehyde | cytosol | 1.1.1.3 | BCCKNC_02005 | -
ATP:(R)-glycerate 3-phosphotransferase | ATP + Glycerate -> ADP + H+ + 3-Phosphoglycerate | cytosol | 2.7.1.31 | BCCKNC_10315 or BCCKNC_15795 | -
3-Phospho-D-glycerate:NAD+ 2-oxidoreductase | NAD + 3-Phosphoglycerate <-> NADH + H+ + 3-Phosphonooxypyruvate | cytosol | 1.1.1.95 | BCCKNC_12625 or BCCKNC_16600 or BCCKNC_17615 | -
3-Phosphoserine:2-oxoglutarate aminotransferase | 2-Oxoglutarate + phosphoserine <-> L-Glutamate + 3-Phosphonooxypyruvate | cytosol | 2.6.1.52 | BCCKNC_12620 | -
O-phospho-L-serine phosphohydrolase | H2O + phosphoserine -> Phosphate + L-Serine | cytosol | 3.1.3.3 | BCCKNC_13750 | -
L-serine ammonia-lyase | L-Serine -> NH3 + Pyruvate | cytosol | 4.2.1.13, 4.3.1.17, 4.3.1.19 | BCCKNC_10570 and BCCKNC_10570 | -
5,10-Methylenetetrahydrofolate:glycine hydroxymethyltransferase | H2O + Glycine + 5-10-Methylenetetrahydrofolate <-> L-Serine + Tetrahydrofolate | cytosol | 2.1.2.1 | BCCKNC_14435 | -
L-serine hydro-lyase [adding 1-C-(indol-3-yl)glycerol 3-phosphate; L-tryptophan and glyceraldehyde-3-phosphate-forming] | L-Serine + Indoleglycerol phosphate -> H2O + L-Tryptophan + Glyceraldehyde3-phosphate | cytosol | 4.2.1.20 | BCCKNC_10850 and BCCKNC_10880 | -
S-aminomethyldihydrolipoylprotein:(6S)-tetrahydrofolate aminomethyltransferase (ammonia-forming) | Tetrahydrofolate + S-Aminomethyldihydrolipoylprotein -> NH3 + 5-10-Methylenetetrahydrofolate + Dihydrolipolprotein | cytosol | 2.1.2.10 | BCCKNC_10655 and BCCKNC_06300 | -
dihydrolipoylprotein:NAD+ oxidoreductase | NAD + Dihydrolipolprotein <-> NADH + H+ + Lipoylprotein | cytosol | 1.8.1.4 | BCCKNC_04715 | -
glycine:lipoylprotein oxidoreductase (decarboxylating and acceptor-aminomethylating) | Glycine + H+ + Lipoylprotein -> CO2 + S-Aminomethyldihydrolipoylprotein | cytosol | 1.4.4.2 | BCCKNC_15090 | -
O-phospho-L-homoserine phosphate-lyase (adding water;L-threonine-forming) | H2O + O-Phospho-L-homoserine -> Phosphate + L-Threonine | cytosol | 4.2.3.1, 4.2.99.2 | BCCKNC_01995 | -
L-Threonine:NAD+ oxidoreductase | NAD + L-Threonine <-> NADH + H+ + L-2-Amino-acetoacetate | cytosol | 1.1.1.103 | BCCKNC_04225 | -
L-threonine acetaldehyde-lyase (glycine-forming) | L-Threonine <-> Glycine + Acetaldehyde | cytosol | 4.1.2.5 | BCCKNC_15855 | -
L-Allothreonine acetaldehyde-lyase | L-Allothreonine <-> Glycine + Acetaldehyde | cytosol | 4.1.2.48, 4.1.2.49, 4.1.2.5 | BCCKNC_15855 | -
Acetyl-CoA:glycine C-acetyltransferase | Acetyl-CoA + Glycine -> CoA + L-2-Amino-acetoacetate | cytosol | 2.3.1.29 | BCCKNC_04220 | -
D-Glycerate:NAD+ 2-oxidoreductase | NAD + Glycerate <-> NADH + H+ + Hydroxypyruvate | cytosol | 1.1.1.26, 1.1.1.29, 1.1.1.81 | BCCKNC_16600 | -
choline dehydrogenase | NAD + Choline <-> NADH + H+ + Betaine aldehyde | cytosol | 1.1.1.1 | BCCKNC_06375 or BCCKNC_12655 | -